Streptomycin biosynthesis in an organism or community that the file does not name
Subsystem of bin9.mdl (vicru93/Community-scale-metabolic-modelling-in-AD), a genome-scale metabolic model of an organism or community that the file does not name. It holds 6 reactions and 16 genes.
The model file names no subsystems; reactions are grouped by the subsystem or pathway that their identifiers have in BiGG, VMH, KEGG or MetaCyc, so a group may be only a fragment of its pathway.

reaction | equation | compartment | EC | gene rule | PMID
rxn01675_c0: dTTP:alpha-D-glucose-1-phosphate thymidylyltransferase | Glucose-1-phosphate + TTP -> PPi + dTDPglucose | cytosol | 2.7.7.24 | bin9_SPAdes_re-assembly_contigs.fa_assembly.RAST.CDS.102 and bin9_SPAdes_re-assembly_contigs.fa_assembly.RAST.CDS.307_mRNA and bin9_SPAdes_re-assembly_contigs.fa_assembly.RAST.CDS.102_mRNA and bin9_SPAdes_re-assembly_contigs.fa_assembly.RAST.CDS.307 | -
rxn01997_c0: dTDPglucose 4,6-hydro-lyase | dTDPglucose -> H2O + dTDP-4-oxo-6-deoxy-D-glucose | cytosol | 4.2.1.46 | bin9_SPAdes_re-assembly_contigs.fa_assembly.RAST.CDS.101_mRNA and bin9_SPAdes_re-assembly_contigs.fa_assembly.RAST.CDS.101 | -
rxn02000_c0: dTDP-4-dehydro-6-deoxy-D-glucose 3,5-epimerase | dTDP-4-oxo-6-deoxy-D-glucose <-> dTDP-4-oxo-L-rhamnose | cytosol | 5.1.3.13 | bin9_SPAdes_re-assembly_contigs.fa_assembly.RAST.CDS.100_mRNA and bin9_SPAdes_re-assembly_contigs.fa_assembly.RAST.CDS.100 | -
rxn02003_c0: dTDP-6-deoxy-L-mannose:NADP+ 4-oxidoreductase | NADP + dTDP-rhamnose <-> NADPH + H+ + dTDP-4-oxo-L-rhamnose | cytosol | 1.1.1.133 | bin9_SPAdes_re-assembly_contigs.fa_assembly.RAST.CDS.103_mRNA and bin9_SPAdes_re-assembly_contigs.fa_assembly.RAST.CDS.1131 and bin9_SPAdes_re-assembly_contigs.fa_assembly.RAST.CDS.103 and bin9_SPAdes_re-assembly_contigs.fa_assembly.RAST.CDS.1131_mRNA | -
rxn00883_c0: 1D-myo-Inositol 3-phosphate phosphohydrolase | H2O + Inositol 3-phosphate -> Phosphate + L-Inositol | cytosol | 3.1.3.25 | bin9_SPAdes_re-assembly_contigs.fa_assembly.RAST.CDS.1471 and bin9_SPAdes_re-assembly_contigs.fa_assembly.RAST.CDS.1471_mRNA | -
rxn00879_c0: myo-Inositol:NAD+ 2-oxidoreductase | NAD + L-Inositol <-> NADH + H+ + 2-Inosose | cytosol | 1.1.1.18 | bin9_SPAdes_re-assembly_contigs.fa_assembly.RAST.CDS.1736_mRNA and bin9_SPAdes_re-assembly_contigs.fa_assembly.RAST.CDS.1736 | -

Genes: bin9_SPAdes_re-assembly_contigs.fa_assembly.RAST.CDS.100_mRNA, bin9_SPAdes_re-assembly_contigs.fa_assembly.RAST.CDS.100, bin9_SPAdes_re-assembly_contigs.fa_assembly.RAST.CDS.101_mRNA, bin9_SPAdes_re-assembly_contigs.fa_assembly.RAST.CDS.101, bin9_SPAdes_re-assembly_contigs.fa_assembly.RAST.CDS.1736_mRNA, bin9_SPAdes_re-assembly_contigs.fa_assembly.RAST.CDS.1736, bin9_SPAdes_re-assembly_contigs.fa_assembly.RAST.CDS.102, bin9_SPAdes_re-assembly_contigs.fa_assembly.RAST.CDS.307_mRNA, bin9_SPAdes_re-assembly_contigs.fa_assembly.RAST.CDS.102_mRNA, bin9_SPAdes_re-assembly_contigs.fa_assembly.RAST.CDS.307, bin9_SPAdes_re-assembly_contigs.fa_assembly.RAST.CDS.1471, bin9_SPAdes_re-assembly_contigs.fa_assembly.RAST.CDS.1471_mRNA, bin9_SPAdes_re-assembly_contigs.fa_assembly.RAST.CDS.103_mRNA, bin9_SPAdes_re-assembly_contigs.fa_assembly.RAST.CDS.1131, bin9_SPAdes_re-assembly_contigs.fa_assembly.RAST.CDS.103, bin9_SPAdes_re-assembly_contigs.fa_assembly.RAST.CDS.1131_mRNA